One subsystem of Path2Models BMID000000141007, a genome-scale metabolic model of Bradyrhizobium sp. (strain ORS278): 24 reactions and 27 genes.
The model assigns no subsystems; reactions are grouped by the KEGG pathway of their KEGG reaction, so a group may be only a fragment of its pathway. Arrows are two-way because the pipeline did not curate directions.

reaction | equation | compartment | EC | gene rule | PMID
R03898 | H2O + citraconate(2-) <=> D-erythro-3-methylmalate(2-) | intracellular | 4.2.1.35 | BRADO0365 or BRADO0374 or BRADO5516 or BRADO5517 | -
(2R,3S)-3-methylmalate:NAD+ oxidoreductase | NADH(2-) + CO(2) + 2-oxobutanoate <=> D-erythro-3-methylmalate(2-) + NAD(+) | intracellular | 1.1.1.85, 1.1.1.n5 | BRADO0353 or BRADO2458 | -
3-Isopropylmalate:NAD+ oxidoreductase | H(+) + NADH(2-) + (2S)-2-isopropyl-3-oxosuccinate(2-) <=> NAD(+) + (2R,3S)-3-isopropylmalate(2-) | intracellular | 1.1.1.85 | BRADO0353 or BRADO2458 | -
3-Isopropylmalate hydro-lyase | (2R,3S)-3-isopropylmalate(2-) <=> 2-isopropylmaleate(2-) + H2O | intracellular | 4.2.1.33 | BRADO0365 or BRADO0374 or BRADO5516 or BRADO5517 | -
2-Isopropylmalate hydro-lyase | (2S)-2-isopropylmalate(2-) <=> 2-isopropylmaleate(2-) + H2O | intracellular | 4.2.1.33 | BRADO0365 or BRADO0374 or BRADO5516 or BRADO5517 | -
L-leucine:NAD+ oxidoreductase (deaminating) | H(+) + NADH(2-) + NH4(+) + 4-methyl-2-oxopentanoate <=> L-leucine zwitterion + H2O + NAD(+) | intracellular | 1.4.1.9 | BRADO6039 or BRADO6909 | -
L-Leucine:2-oxoglutarate aminotransferase | 4-methyl-2-oxopentanoate + L-glutamate <=> L-leucine zwitterion + 2-oxoglutarate | intracellular | 2.6.1.42, 2.6.1.6, 2.6.1.67 | BRADO6039 or BRADO6909 | -
L-Valine:2-oxoglutarate aminotransferase | 3-methyl-2-oxobutanoate + L-glutamate <=> L-valine zwitterion + 2-oxoglutarate | intracellular | 2.6.1.42, 2.6.1.6 | BRADO6039 or BRADO6909 | -
L-Isoleucine:2-oxoglutarate aminotransferase | 2-oxoglutarate + L-isoleucine zwitterion <=> (S)-3-methyl-2-oxovalerate + L-glutamate | intracellular | 2.6.1.42, 2.6.1.67 | BRADO6039 or BRADO6909 | -
(R)-2,3-Dihydroxy-3-methylpentanoate hydro-lyase | H2O + (S)-3-methyl-2-oxovalerate <=> (2R,3R)-2,3-dihydroxy-3-methylpentanoate | intracellular | 4.2.1.9 | BRADO1812 or BRADO2308 or BRADO2489 or BRADO2754 or BRADO3103 or BRADO4080 or BRADO6988 | -
(R)-2,3-Dihydroxy-3-methylpentanoate:NADP+ oxidoreductase (isomerizing) | H(+) + (R)-3-hydroxy-3-methyl-2-oxopentanoate + NADPH <=> (2R,3R)-2,3-dihydroxy-3-methylpentanoate + NADP(+) | intracellular | 1.1.1.86 | BRADO5559 | -
(R)-2,3-Dihydroxy-3-methylbutanoate:NADP+ oxidoreductase (isomerizing) | H(+) + 3-hydroxy-3-methyl-2-oxobutanoate + NADPH <=> NADP(+) + 2,3-dihydroxy-3-methylbutanoate | intracellular | 1.1.1.86 | BRADO5559 | -
2,3-Dihydroxy-3-methylbutanoate hydro-lyase | 2,3-dihydroxy-3-methylbutanoate <=> H2O + 3-methyl-2-oxobutanoate | intracellular | 4.2.1.9 | BRADO1812 or BRADO2308 or BRADO2489 or BRADO2754 or BRADO3103 or BRADO4080 or BRADO6988 | -
acetyl-CoA:3-methyl-2-oxobutanoate C-acetyltransferase (thioester-hydrolysing, carboxymethyl-forming) | H2O + acetyl-CoA(4-) + 3-methyl-2-oxobutanoate <=> H(+) + CoA + (2S)-2-isopropylmalate(2-) | intracellular | 2.3.3.13, 4.1.3.12 | BRADO4696 or BRADO5528 | -
L-Valine:pyruvate aminotransferase | 3-methyl-2-oxobutanoate + L-alanine zwitterion <=> L-valine zwitterion + pyruvate | intracellular | 2.6.1.66 | BRADO6039 or BRADO6909 | -
pyruvate:2-oxobutanoate acetaldehydetransferase (decarboxylating) | H(+) + 2-oxobutanoate + pyruvate <=> (S)-2-hydroxy-2-ethyl-3-oxobutanoate + CO(2) | intracellular | 2.2.1.6, 4.1.3.18 | BRADO1452 or BRADO1717 or BRADO2591 or BRADO4456 or BRADO5562 or BRADO5564 | -
(S)-2-Aceto-2-hydroxybutanoate:NADP+ oxidoreductase (isomerizing) | (S)-2-hydroxy-2-ethyl-3-oxobutanoate <=> (R)-3-hydroxy-3-methyl-2-oxopentanoate | intracellular | 1.1.1.86, 5.4.99.3 | BRADO5559 | -
pyruvate:pyruvate acetaldehydetransferase (decarboxylating) | H(+) + 2 pyruvate <=> CO(2) + 2-acetyllactate | intracellular | 2.2.1.6, 4.1.3.18 | BRADO1452 or BRADO1717 or BRADO2591 or BRADO4456 or BRADO5562 or BRADO5564 | -
2-Acetolactate methylmutase | 3-hydroxy-3-methyl-2-oxobutanoate <=> 2-acetyllactate | intracellular | 1.1.1.86, 5.4.99.3 | BRADO5559 | -
R01652 | H(+) + (2S)-2-isopropyl-3-oxosuccinate(2-) <=> CO(2) + 4-methyl-2-oxopentanoate | intracellular | 1.1.1.85 | BRADO0353 or BRADO2458 | -
L-Valine:NAD+ oxidoreductase(deaminating) | H(+) + NADH(2-) + NH4(+) + 3-methyl-2-oxobutanoate <=> L-valine zwitterion + H2O + NAD(+) | intracellular | 1.4.1.23, 1.4.1.9 | BRADO6039 or BRADO6909 | -
L-Isoleucine:NAD+ oxidoreductase(deaminating) | H2O + L-isoleucine zwitterion + NAD(+) <=> H(+) + NADH(2-) + NH4(+) + (S)-3-methyl-2-oxovalerate | intracellular | 1.4.1.9 | BRADO6039 or BRADO6909 | -
L-threonine ammonia-lyase (2-oxobutanoate-forming) | NH4(+) + 2-oxobutanoate <=> L-threonine zwitterion | intracellular | 4.3.1.19 | BRADO3559 or BRADO5091 or BRADO5563 | -
(R)-2-Methylmalate hydro-lyase | H2O + citraconate(2-) <=> D-citramalate(2-) | intracellular | 4.2.1.35 | BRADO0365 or BRADO0374 or BRADO5516 or BRADO5517 | -

Genes: BRADO3559, BRADO5091, BRADO5563, BRADO6039, BRADO6909, BRADO0365, BRADO0374, BRADO5516, BRADO5517, BRADO0353, BRADO2458, BRADO5559, BRADO4696, BRADO5528, BRADO1812, BRADO2308, BRADO2489, BRADO2754, BRADO3103, BRADO4080, BRADO6988, BRADO1452, BRADO1717, BRADO2591, BRADO4456, BRADO5562, BRADO5564

Subsystem: Valine, leucine and isoleucine biosynthesis